One subsystem of AGORA 1.03 Bifidobacterium breve HPH0326, a genome-scale metabolic model of Bifidobacterium breve HPH0326: 26 reactions and 19 genes.

- 8 H2O + starch, structure 1 (1,6-{7[1,4-Glc], 4[1,4-Glc]}) → 8 D-glucose + starch, structure 2 (1,6-{2[1,4-Glc], [1,4-Glc]}) in the extracellular space. Alpha-Amylase, Extracellular (Strch1 -> Strch2), no gene assigned.
- H2O + starch, structure 2 (1,6-{2[1,4-Glc], [1,4-Glc]}) → D-glucose + Maltose in the extracellular space. Oligo-1, 6-Glucosidase (Strch2 ->Strch3), Extracellular, no gene assigned.
- Amylopectin, 900 repeat units + 299 H2O → 300 maltotriose in the extracellular space. Amylopectin hydrolysis, no gene assigned.
- amylose (n=300 repeat units, alpha-1,4-glc) + 199 H2O → 100 D-glucose + 100 Maltose in the extracellular space. amylose hydrolysis by alpha-1,4-amylase, no gene assigned.
- cellobiose + H2O → 2 D-glucose in the cytosol. 1,4-beta-D-Glucan glucohydrolase (EC 3.2.1.21, 3.2.1.74), encoded by 6666666.58908.peg.923 or 6666666.58908.peg.48 or 6666666.58908.peg.712 or 6666666.58908.peg.1565 or 6666666.58908.peg.53.
- H2O + alpha-Methyl-D-glucoside ⇌ D-glucose + methanol in the cytosol. beta-glucosidase (methyl-alpha-D-glucoside), encoded by 6666666.58908.peg.923 or 6666666.58908.peg.48 or 6666666.58908.peg.712 or 6666666.58908.peg.1565 or 6666666.58908.peg.53.
- H2O + beta-Methylglucoside ⇌ D-glucose + methanol in the cytosol. beta-glucosidase, encoded by 6666666.58908.peg.923 or 6666666.58908.peg.48 or 6666666.58908.peg.712 or 6666666.58908.peg.1565 or 6666666.58908.peg.53.
- Maltose + phosphate ⇌ beta D-Glucose 1-phosphate + D-glucose in the cytosol. Maltose phosphorylase, encoded by 6666666.58908.peg.1195 and 6666666.58908.peg.1195.
- phosphate + Trehalose ⇌ beta D-Glucose 1-phosphate + D-glucose in the cytosol. alpha,alpha-Trehalose:orthophosphate beta-D-glucosyltransferase, encoded by 6666666.58908.peg.1195 and 6666666.58908.peg.1195.
- cellobiose + H2O ⇌ 2 beta D-glucose in the cytosol. 1,4-beta-D-Glucan glucohydrolase, reversible, encoded by (6666666.58908.peg.923 or 6666666.58908.peg.48 or 6666666.58908.peg.712 or 6666666.58908.peg.1565 or 6666666.58908.peg.53) or 6666666.58908.peg.927.
- Dextrin + 5 H2O → 6 D-glucose in the cytosol. Maltodextrin glucosidase (dextrin), encoded by 6666666.58908.peg.3 or 6666666.58908.peg.644.
- H2O + Sucrose 6-phosphate → D-Fructose + D-Glucose 6-phosphate in the cytosol. beta-fructofuranosidase (EC 3.2.1.26), no gene assigned.
- Glycogen + H+ + phosphate ⇌ D-Glucose 1-phosphate + glycogen(n-1) in the cytosol. Glycogen phosphorylase, encoded by 6666666.58908.peg.142.
- H2O + Isomaltose, Brachiose → 2 D-glucose in the cytosol. Isomaltose 6-alpha-D-glucanohydrolase, encoded by 6666666.58908.peg.3 or 6666666.58908.peg.644.
- H2O + Maltose 6-phosphate → D-Glucose 6-phosphate + D-glucose in the cytosol. maltose-6-phosphate hydrolase, no gene assigned.
- Trehalose ⇌ Maltose in the cytosol. maltose trehalose isomerase (EC 5.4.99.16), encoded by 6666666.58908.peg.202.
- Maltose + maltotriose → D-glucose + Maltotetraose in the cytosol. Amylomaltase (maltotriose) (EC 2.4.1.25), encoded by 6666666.58908.peg.1149 or 6666666.58908.peg.201.
- Maltose + Maltotetraose → D-glucose + maltopentaose in the cytosol. Amylomaltase (maltotetraose) (EC 2.4.1.25), encoded by 6666666.58908.peg.1149 or 6666666.58908.peg.201.
- Maltose + maltopentaose → D-glucose + Maltohexaose in the cytosol. Amylomaltase (maltopentaose) (EC 2.4.1.25), encoded by 6666666.58908.peg.1149 or 6666666.58908.peg.201.
- Maltose + Maltohexaose → D-glucose + maltoheptaose in the cytosol. Amylomaltase (maltohexaose) (EC 2.4.1.25), encoded by 6666666.58908.peg.1149 or 6666666.58908.peg.201.
- H2O + maltoheptaose → D-glucose + Maltohexaose in the cytosol. Maltodextrin glucosidase (maltoheptaose) (EC 3.2.1.20), encoded by 6666666.58908.peg.3 or 6666666.58908.peg.644.
- H2O + Maltohexaose → D-glucose + maltopentaose in the cytosol. Maltodextrin glucosidase (maltohexaose) (EC 3.2.1.20), encoded by 6666666.58908.peg.3 or 6666666.58908.peg.644.
- H2O + maltopentaose → D-glucose + Maltotetraose in the cytosol. Maltodextrin glucosidase (maltopentaose) (EC 3.2.1.20, 3.2.1.74), encoded by 6666666.58908.peg.3 or 6666666.58908.peg.644.
- H2O + Maltotetraose → D-glucose + maltotriose in the cytosol. Maltodextrin glucosidase (maltotetraose), encoded by 6666666.58908.peg.3 or 6666666.58908.peg.644.
- H2O + maltotriose → D-glucose + Maltose in the cytosol. Maltodextrin Glucosidase (Maltotriose) (EC 3.2.1.20), encoded by 6666666.58908.peg.3 or 6666666.58908.peg.644.
- H2O + Maltose → 2 D-glucose in the cytosol. Alpha-Glucosidase (EC 3.2.1.20), encoded by (6666666.58908.peg.3 or 6666666.58908.peg.644) or (6666666.58908.peg.101 or 6666666.58908.peg.196 or 6666666.58908.peg.102 or 6666666.58908.peg.958 or 6666666.58908.peg.100) or 6666666.58908.peg.94.

Genes: 6666666.58908.peg.1149, 6666666.58908.peg.201, 6666666.58908.peg.923, 6666666.58908.peg.48, 6666666.58908.peg.712, 6666666.58908.peg.1565, 6666666.58908.peg.53, 6666666.58908.peg.927, 6666666.58908.peg.3, 6666666.58908.peg.644, 6666666.58908.peg.142, 6666666.58908.peg.101, 6666666.58908.peg.196, 6666666.58908.peg.102, 6666666.58908.peg.958, 6666666.58908.peg.100, 6666666.58908.peg.94, 6666666.58908.peg.1195, 6666666.58908.peg.202

Subsystem: Starch and sucrose metabolism